A KEGG organism pathway
Organism: Corynebacterium diphtheriae C7 (beta) (Prokaryotes > Bacteria > Actinomycetota > Corynebacterium)
Derived from the reference map by orthology, which does not show that the pathway is active here.

Reaction sequence 1 (genes listed for only part of it):
1) GTP => 2,5-Diamino-6-(5-phospho-D-ribosylamino)pyrimidin-4(3H)-one. GTP + 4 H2O <=> Formate + 2,5-Diamino-6-(5-phospho-D-ribosylamino)pyrimidin-4(3H)-one + 2 Orthophosphate (R00425, EC 3.5.4.25). Catalysed by 3,4-dihydroxy 2-butanone 4-phosphate synthase / GTP cyclohydrolase II: ribA (CDC7B_1311).
2) 2,5-Diamino-6-(5-phospho-D-ribosylamino)pyrimidin-4(3H)-one => 5-Amino-6-(5'-phosphoribosylamino)uracil. 2,5-Diamino-6-(5-phospho-D-ribosylamino)pyrimidin-4(3H)-one + H2O <=> 5-Amino-6-(5'-phosphoribosylamino)uracil + Ammonia (R03459, EC 3.5.4.26). Catalysed by diaminohydroxyphosphoribosylaminopyrimidine deaminase / 5-amino-6-(5-phosphoribosylamino)uracil reductase: ribD (CDC7B_1313).
3) 5-Amino-6-(5'-phosphoribosylamino)uracil => 5-Amino-6-(5'-phospho-D-ribitylamino)uracil. 5-Amino-6-(5'-phospho-D-ribitylamino)uracil + NADP+ <=> 5-Amino-6-(5'-phosphoribosylamino)uracil + NADPH + H+ (R03458, EC 1.1.1.193). Catalysed by diaminohydroxyphosphoribosylaminopyrimidine deaminase / 5-amino-6-(5-phosphoribosylamino)uracil reductase: ribD.
4) 5-Amino-6-(5'-phospho-D-ribitylamino)uracil => 5-Amino-6-(1-D-ribitylamino)uracil. Reaction R07280. No gene is listed for this step.
5) New starting compound: D-Ribulose 5-phosphate => L-3,4-Dihydroxybutan-2-one 4-phosphate. D-Ribulose 5-phosphate <=> L-3,4-Dihydroxybutan-2-one 4-phosphate + Formate (R07281, EC 4.1.99.12). Catalysed by 3,4-dihydroxy 2-butanone 4-phosphate synthase / GTP cyclohydrolase II: ribA.
6) 5-Amino-6-(1-D-ribitylamino)uracil + L-3,4-Dihydroxybutan-2-one 4-phosphate => 6,7-Dimethyl-8-(D-ribityl)lumazine. 5-Amino-6-(1-D-ribitylamino)uracil + L-3,4-Dihydroxybutan-2-one 4-phosphate <=> 6,7-Dimethyl-8-(D-ribityl)lumazine + 2 H2O + Orthophosphate (R04457, EC 2.5.1.78). Catalysed by 6,7-dimethyl-8-ribityllumazine synthase: ribH (CDC7B_1310).
7) 6,7-Dimethyl-8-(D-ribityl)lumazine => Riboflavin. 2 6,7-Dimethyl-8-(D-ribityl)lumazine <=> Riboflavin + 5-Amino-6-(1-D-ribitylamino)uracil (R00066, EC 2.5.1.9). Catalysed by riboflavin synthase: ribE (CDC7B_1312).
8) Riboflavin => FMN. ATP + Riboflavin <=> ADP + FMN (R00549, EC 2.7.1.26). Catalysed by riboflavin kinase / FMN adenylyltransferase: ripF (CDC7B_1473).
9) FMN => FAD. ATP + FMN <=> Diphosphate + FAD (R00161, EC 2.7.7.2). Catalysed by riboflavin kinase / FMN adenylyltransferase: ripF.

Further reactions:
* FMN => Reduced FMN. Reduced FMN + NADP+ <=> FMN + NADPH + H+ (R05706, EC 1.5.1.38). Catalysed by FMN reductase: CDC7B_1440.

Name of this pathway: Riboflavin metabolism - Corynebacterium diphtheriae C7 (beta)
KEGG pathway cds00740
Class: Metabolism > Metabolism of cofactors and vitamins
